Aromatic Acid Breakdown in an organism or community that the file does not name
Subsystem of SRR9220794.asm1 (Gibbons-Lab/2021_microbiome_course_data), a genome-scale metabolic model of an organism or community that the file does not name. It holds 4 reactions and 7 genes.
The model file names no subsystems; reactions are grouped by the subsystem or pathway that their identifiers have in BiGG, VMH, KEGG or MetaCyc, so a group may be only a fragment of its pathway.

1. HPA permease (3HOXPACt2pp)
   3 Hydroxyphenylacetic acid C8H8O3 [periplasm] + H+ [periplasm] -> 3 Hydroxyphenylacetic acid C8H8O3 [cytosol] + H+ [cytosol]
   Genes: k141_132_42

2. HPA monooxygenase (3HPAOX), EC 1.14.13.3, 1.14.14.9
   3 Hydroxyphenylacetic acid C8H8O3 + H+ + Nicotinamide adenine dinucleotide - reduced + O2 -> 3-4-Dihydroxyphenylacetate + H2O + Nicotinamide adenine dinucleotide  (cytosol)
   Genes: k141_245_128

3. OPET decarboxylase (OPETDC)
   5-Carboxy-2-oxohept-3-enedioate + H+ -> 2-Hydroxyhepta-2-4-dienedioate + CO2  (cytosol)
   Genes: k141_20_11

4. Phenylacetic acid transport via outer membrane porin (PACt1)
   Phenylacetic acid [extracellular space] <-> Phenylacetic acid [periplasm]
   Genes: k141_132_25 or k141_21_21 or k141_250_20 or k141_263_1

Genes: k141_132_42, k141_245_128, k141_20_11, k141_132_25, k141_21_21, k141_250_20, k141_263_1